Pathway: Nucleotide excision repair - Chlamydia trachomatis D/UW-3/CX
KEGG pathway ctr03420
Organism: Chlamydia trachomatis D/UW-3/CX (Prokaryotes > Bacteria > Chlamydiota > Chlamydia)
Projected from a reference pathway through KEGG orthologs, so not all of it need apply to this organism.
Class: Genetic Information Processing > Replication and repair

Nucleotide excision repair (NER) is a mechanism to recognize and repair bulky DNA damage caused by compounds, environmental carcinogens, and exposure to UV-light. In humans hereditary defects in the NER pathway are linked to at least three diseases: xeroderma pigmentosum (XP), Cockayne syndrome (CS), and trichothiodystrophy (TTD). The repair of damaged DNA involves at least 30 polypeptides within two different sub-pathways of NER known as transcription-coupled repair (TCR-NER) and global genome repair (GGR-NER). TCR refers to the expedited repair of lesions located in the actively transcribed strand of genes by RNA polymerase II (RNAP II). In GGR-NER the first step of damage recognition involves XPC-hHR23B complex together with XPE complex (in prokaryotes, uvrAB complex). The following steps of GGR-NER and TCR-NER are similar.

## Genes
- mfd (CT_748): transcription-repair coupling factor [K03723; EC 5.6.2.4]
- uvrA (CT_333): excinuclease ABC subunit A [K03701]
- uvrB (CT_586): excinuclease ABC subunit B [K03702]
- uvrC (CT_791): excinuclease ABC subunit C [K03703]
- uvrD (CT_608): ATP-dependent DNA helicase [K03657; EC 5.6.2.4]
- dnlJ (CT_146): NAD-dependent DNA ligase LigA [K01972; EC 6.5.1.2]

## Related pathways
- RNA polymerase
